One subsystem of Streptococcus pyogenes MGAS6180 SEED model (ModelSEED/ProjectNotebooks), a genome-scale metabolic model of Streptococcus pyogenes MGAS6180: 6 reactions and 3 genes.

- NADPH + H+ + Dihydrobiopterin <-> NADP + Tetrahydrobiopterin in the cytosol. NADPH:6,7-dihydropteridine oxidoreductase (EC 1.5.1.34), encoded by (peg.1150) or (peg.648).
- NADH + H+ + Dihydrobiopterin <-> NAD + Tetrahydrobiopterin in the cytosol. NADH:6,7-dihydropteridine oxidoreductase (EC 1.5.1.34), encoded by (peg.1150) or (peg.648).
- H2O + GTP -> Formamidopyrimidine nucleoside triphosphate in the cytosol. GTP 7,8-8,9-dihydrolase (EC 3.5.4.16), encoded by peg.1182.
- H2O + Formamidopyrimidine nucleoside triphosphate <-> Formate + H+ + 2,5-Diaminopyrimidine nucleoside triphosphate in the cytosol. Formamidopyrimidine nucleoside triphosphate 7,8-8,9-dihydrolase (EC 3.5.4.16), encoded by peg.1182.
- 2,5-Diaminopyrimidine nucleoside triphosphate <-> 2,5-Diamino-6-(5'-triphosphoryl-3',4'-trihydroxy-2'-oxopentyl)- amino-4-oxopyrimidine in the cytosol. GTP 7,8-8,9-dihydrolase (EC 3.5.4.16), encoded by peg.1182.
- 2,5-Diamino-6-(5'-triphosphoryl-3',4'-trihydroxy-2'-oxopentyl)- amino-4-oxopyrimidine -> H2O + 7,8-Dihydroneopterin 3'-triphosphate in the cytosol. 2-Amino-4-hydroxy-6-(erythro-1,2,3-trihydroxypropyl) (EC 3.5.4.16), encoded by peg.1182.

Subsystem: Pterin biosynthesis